Transport, extracellular in Fusobacterium mortiferum ATCC 9817 (part 1 of 2)
Subsystem of AGORA 1.03 Fusobacterium mortiferum ATCC 9817, a genome-scale metabolic model of Fusobacterium mortiferum ATCC 9817. It holds 163 reactions and 154 genes.

1. 1,5-Diaminopentane (cadaverine) export (15DAPt)
   1,5-Diaminopentane [cytosol] => 1,5-Diaminopentane [extracellular space]

2. Transport of 4-Aminobutyrate  via Proton Symport, Reversible (ABUTt2r)
   4-Aminobutanoate [extracellular space] + proton [extracellular space] <=> 4-Aminobutanoate [cytosol] + proton [cytosol]

3. Acetoacetate Transport via Proton Symport (ACACt2)
   acetoacetate [extracellular space] + proton [extracellular space] <=> acetoacetate [cytosol] + proton [cytosol]
   Genes: 469616.3.peg.2555

4. Acetaldehyde Reversible Transport (ACALDt)
   acetaldehyde [extracellular space] <=> acetaldehyde [cytosol]

5. N-Acetyl-D-glucosamine transport via PEP:Pyr PTS (ACGApts)
   N-acetyl-D-glucosamine [extracellular space] + Phosphoenolpyruvate [cytosol] => N-acetyl-D-glucosamine 6-phosphate(2-) [cytosol] + pyruvate [cytosol]
   Genes: (469616.3.peg.2480 and 469616.3.peg.52 and 469616.3.peg.53) or (469616.3.peg.2480 and 469616.3.peg.52 and 469616.3.peg.53 and 469616.3.peg.584 and 469616.3.peg.585)

6. Transport of Pyruvate Reversible via Proton Symport (PYRt2r)
   proton [extracellular space] + pyruvate [extracellular space] <=> proton [cytosol] + pyruvate [cytosol]

7. Acetate Reversible Transport via Proton Symport (ACt2r)
   acetate [extracellular space] + proton [extracellular space] <=> acetate [cytosol] + proton [cytosol]

8. Adenosine Transport Cnt3 (ADNCNT3tc)
   Adenosine [extracellular space] + proton [extracellular space] <=> Adenosine [cytosol] + proton [cytosol]
   Genes: 469616.3.peg.396

9. L-alanyl-L-aspartate transport via ABC system (ALAASPabc)
   L-alanyl-L-aspartate [extracellular space] + ATP [cytosol] + Water [cytosol] => ADP [cytosol] + L-alanyl-L-aspartate [cytosol] + proton [cytosol] + hydrogenphosphate [cytosol]
   Genes: 469616.3.peg.1105 or (469616.3.peg.1230 and 469616.3.peg.1233 and 469616.3.peg.1234) or (469616.3.peg.1603 and 469616.3.peg.1605) or 469616.3.peg.1771 or 469616.3.peg.1783 or 469616.3.peg.2547 or 469616.3.peg.565 or (469616.3.peg.662 and 469616.3.peg.664) or 469616.3.peg.67 or 469616.3.peg.795 or 469616.3.peg.956

10. L-alanyl-L-glutamine transport via ABC system (ALAGLNabc)
   L-alanyl-L-glutamine [extracellular space] + ATP [cytosol] + Water [cytosol] => ADP [cytosol] + L-alanyl-L-glutamine [cytosol] + proton [cytosol] + hydrogenphosphate [cytosol]
   Genes: 469616.3.peg.1105 or (469616.3.peg.1230 and 469616.3.peg.1233 and 469616.3.peg.1234) or (469616.3.peg.1603 and 469616.3.peg.1605) or 469616.3.peg.1771 or 469616.3.peg.1783 or 469616.3.peg.2547 or 469616.3.peg.565 or (469616.3.peg.662 and 469616.3.peg.664) or 469616.3.peg.67 or 469616.3.peg.795 or 469616.3.peg.956

11. L-alanyl-L-glutamate transport via ABC system (ALAGLUabc)
   L-alanyl-L-glutamate [extracellular space] + ATP [cytosol] + Water [cytosol] => ADP [cytosol] + L-alanyl-L-glutamate [cytosol] + proton [cytosol] + hydrogenphosphate [cytosol]
   Genes: 469616.3.peg.1105 or (469616.3.peg.1230 and 469616.3.peg.1233 and 469616.3.peg.1234) or (469616.3.peg.1603 and 469616.3.peg.1605) or 469616.3.peg.1771 or 469616.3.peg.1783 or 469616.3.peg.2547 or 469616.3.peg.565 or (469616.3.peg.662 and 469616.3.peg.664) or 469616.3.peg.67 or 469616.3.peg.795 or 469616.3.peg.956

12. L-alanylglycine transport via ABC system (ALAGLYabc)
   L-alanylglycine [extracellular space] + ATP [cytosol] + Water [cytosol] => ADP [cytosol] + L-alanylglycine [cytosol] + proton [cytosol] + hydrogenphosphate [cytosol]
   Genes: 469616.3.peg.1105 or (469616.3.peg.1230 and 469616.3.peg.1233 and 469616.3.peg.1234) or (469616.3.peg.1603 and 469616.3.peg.1605) or 469616.3.peg.1771 or 469616.3.peg.1783 or 469616.3.peg.2547 or 469616.3.peg.565 or (469616.3.peg.662 and 469616.3.peg.664) or 469616.3.peg.67 or 469616.3.peg.795 or 469616.3.peg.956

13. L-alanyl-L-histidine transport via ABC system (ALAHISabc)
   L-alanyl-L-histidine [extracellular space] + ATP [cytosol] + Water [cytosol] => ADP [cytosol] + L-alanyl-L-histidine [cytosol] + proton [cytosol] + hydrogenphosphate [cytosol]
   Genes: 469616.3.peg.1105 or (469616.3.peg.1230 and 469616.3.peg.1233 and 469616.3.peg.1234) or (469616.3.peg.1603 and 469616.3.peg.1605) or 469616.3.peg.1771 or 469616.3.peg.1783 or 469616.3.peg.2547 or 469616.3.peg.565 or (469616.3.peg.662 and 469616.3.peg.664) or 469616.3.peg.67 or 469616.3.peg.795 or 469616.3.peg.956

14. L-alanyl-L-leucine transport via ABC system (ALALEUabc)
   L-alanyl-L-leucine [extracellular space] + ATP [cytosol] + Water [cytosol] => ADP [cytosol] + L-alanyl-L-leucine [cytosol] + proton [cytosol] + hydrogenphosphate [cytosol]
   Genes: 469616.3.peg.1105 or (469616.3.peg.1230 and 469616.3.peg.1233 and 469616.3.peg.1234) or (469616.3.peg.1603 and 469616.3.peg.1605) or 469616.3.peg.1771 or 469616.3.peg.1783 or 469616.3.peg.2547 or 469616.3.peg.565 or (469616.3.peg.662 and 469616.3.peg.664) or 469616.3.peg.67 or 469616.3.peg.795 or 469616.3.peg.956

15. L-alanyl-L-threonine transport via ABC system (ALATHRabc)
   L-alanyl-L-threonine [extracellular space] + ATP [cytosol] + Water [cytosol] => ADP [cytosol] + L-alanyl-L-threonine [cytosol] + proton [cytosol] + hydrogenphosphate [cytosol]
   Genes: 469616.3.peg.1105 or (469616.3.peg.1230 and 469616.3.peg.1233 and 469616.3.peg.1234) or (469616.3.peg.1603 and 469616.3.peg.1605) or 469616.3.peg.1771 or 469616.3.peg.1783 or 469616.3.peg.2547 or 469616.3.peg.565 or (469616.3.peg.662 and 469616.3.peg.664) or 469616.3.peg.67 or 469616.3.peg.795 or 469616.3.peg.956

16. L-Alanine Reversible Transport via Proton Symport (ALAt2r)
   L-alanine [extracellular space] + proton [extracellular space] <=> L-alanine [cytosol] + proton [cytosol]
   Genes: 469616.3.peg.643

17. Alanine-Sodium symporter (ALAt4r)
   L-alanine [extracellular space] + Sodium [extracellular space] <=> L-alanine [cytosol] + Sodium [cytosol]
   Genes: 469616.3.peg.149 or 469616.3.peg.1961

18. L-arabinose transport via ABC system (ARBabc), EC 3.6.3.17
   L-arabinose [extracellular space] + ATP [cytosol] + Water [cytosol] => ADP [cytosol] + L-arabinose [cytosol] + proton [cytosol] + hydrogenphosphate [cytosol]
   Genes: 469616.3.peg.1135

19. L arginine transport in via proton symport (ARGt2)
   L-argininium(1+) [extracellular space] + proton [extracellular space] => L-argininium(1+) [cytosol] + proton [cytosol]

20. Y+Lat2 Utilized Transport (r1667)
   L-argininium(1+) [extracellular space] + Ornithine [cytosol] <=> L-argininium(1+) [cytosol] + Ornithine [extracellular space]
   Genes: 469616.3.peg.1285 or 469616.3.peg.2014

21. L-asparagine reversible transport via proton symport (ASNt2r)
   L-asparagine [extracellular space] + proton [extracellular space] <=> L-asparagine [cytosol] + proton [cytosol]

22. arsenite transport via diffusion (ASO3t)
   arsenite [extracellular space] <=> arsenite [cytosol]
   Genes: 469616.3.peg.2397

23. Arsenate transport via permease (ASO4t)
   arsenate [extracellular space] <=> arsenate [cytosol]
   Genes: 469616.3.peg.2397

24. L-aspartate reversible transport via proton symport (ASPt2r)
   L-aspartate(1-) [extracellular space] + proton [extracellular space] <=> L-aspartate(1-) [cytosol] + proton [cytosol]

25. Transport of (R)-3-hydroxybutanoate [extraorganism-cytosol](passive) (BHBtp)
   (R)-3-hydroxybutyrate [extracellular space] <=> (R)-3-hydroxybutyrate [cytosol]
   Genes: 469616.3.peg.905

26. Biotin transport via ABC system (BTNabc)
   ATP [cytosol] + Biotin [extracellular space] + Water [cytosol] => ADP [cytosol] + Biotin [cytosol] + proton [cytosol] + hydrogenphosphate [cytosol]

27. Butanol transport via proton symport, reversible (BTOHt2r)
   butanol [extracellular space] + proton [extracellular space] <=> butanol [cytosol] + proton [cytosol]

28. butanesulfonate transport via ABC system (BUTSO3abc)
   ATP [cytosol] + butanesulfonate [extracellular space] + Water [cytosol] => ADP [cytosol] + butanesulfonate [cytosol] + proton [cytosol] + hydrogenphosphate [cytosol]
   Genes: 469616.3.peg.2157 and 469616.3.peg.2159

29. Butyrate Transport via Proton Symport, Reversible (BUTt2r)
   butyrate [extracellular space] + proton [extracellular space] <=> butyrate [cytosol] + proton [cytosol]
   Genes: 469616.3.peg.2555

30. calcium transport via ABC system (CA2abc), EC 3.6.3, 3.6.3.8
   ATP [cytosol] + calcium(2+) [extracellular space] + Water [cytosol] => ADP [cytosol] + calcium(2+) [cytosol] + proton [cytosol] + hydrogenphosphate [cytosol]

31. cadmium transport out via ABC system (CD2abc1), EC 3.6.3.3, 3.6.3.46
   ATP [cytosol] + Cadmium [cytosol] + Water [cytosol] => ADP [cytosol] + Cadmium [extracellular space] + proton [cytosol] + hydrogenphosphate [cytosol]
   Genes: 469616.3.peg.1589 or 469616.3.peg.2042 or 469616.3.peg.626

32. cellobiose transport via PEPPyr PTS (CELBpts)
   cellobiose [extracellular space] + Phosphoenolpyruvate [cytosol] => 6-Phospho-beta-D-glucosyl-(1,4)-D-glucose [cytosol] + pyruvate [cytosol]
   Genes: (469616.3.peg.1081 and 469616.3.peg.1083 and 469616.3.peg.1084 and 469616.3.peg.327 and 469616.3.peg.333 and 469616.3.peg.407) or (469616.3.peg.327 and 469616.3.peg.328 and 469616.3.peg.333 and 469616.3.peg.407)

33. L-cysteinylglycine transport via ABC system (CGLYabc)
   ATP [cytosol] + L-cysteinylglycine [extracellular space] + Water [cytosol] => ADP [cytosol] + L-cysteinylglycine [cytosol] + proton [cytosol] + hydrogenphosphate [cytosol]
   Genes: 469616.3.peg.1105 or (469616.3.peg.1230 and 469616.3.peg.1233 and 469616.3.peg.1234) or (469616.3.peg.1603 and 469616.3.peg.1605) or 469616.3.peg.1771 or 469616.3.peg.1783 or 469616.3.peg.2547 or 469616.3.peg.565 or (469616.3.peg.662 and 469616.3.peg.664) or 469616.3.peg.67 or 469616.3.peg.795 or 469616.3.peg.956

34. CO2 Transporter via Diffusion (CO2t)
   carbon dioxide [extracellular space] <=> carbon dioxide [cytosol]

35. cobalt transport in/out via permease (no H+) (COBALTt5)
   Co2+ [cytosol] <=> Co2+ [extracellular space]
   Genes: 469616.3.peg.130 and 469616.3.peg.131

36. chromate transport out via proton antiport (CRO4t3)
   chromate [cytosol] + proton [extracellular space] <=> chromate [extracellular space] + proton [cytosol]
   Genes: 469616.3.peg.1030

37. L-cysteine reversible transport via proton symport (CYSt2r)
   L-cysteine [extracellular space] + proton [extracellular space] <=> L-cysteine [cytosol] + proton [cytosol]

38. Cytidine Transport in via Proton Symport, Reversible (CYTDt2r)
   Cytidine [extracellular space] + proton [extracellular space] <=> Cytidine [cytosol] + proton [cytosol]
   Genes: 469616.3.peg.396

39. deoxyadenosine transport in via proton symport reversible (DADNt2r)
   2-deoxyadenosine [extracellular space] + proton [extracellular space] <=> 2-deoxyadenosine [cytosol] + proton [cytosol]
   Genes: 469616.3.peg.396

40. D-Alanine Transport via Proton Symport (DALAt2r)
   D-alanine [extracellular space] + proton [extracellular space] <=> D-alanine [cytosol] + proton [cytosol]
   Genes: 469616.3.peg.643

41. deoxycytidine transport in via proton symport reversible (DCYTt2r)
   Deoxycytidine [extracellular space] + proton [extracellular space] <=> Deoxycytidine [cytosol] + proton [cytosol]
   Genes: 469616.3.peg.396

42. 2-dehydro-3-deoxy-D-gluconate transport via proton symport, reversible (DDGLCNt2r)
   2-Dehydro-3-deoxy-D-gluconate [extracellular space] + proton [extracellular space] <=> 2-Dehydro-3-deoxy-D-gluconate [cytosol] + proton [cytosol]
   Genes: 469616.3.peg.731

43. deoxyguanosine transport in via proton symport (DGSNt2)
   Deoxyguanosine [extracellular space] + proton [extracellular space] => Deoxyguanosine [cytosol] + proton [cytosol]
   Genes: 469616.3.peg.396

44. deoxyinosine transport in via proton symport (DINSt2)
   Deoxyinosine [extracellular space] + proton [extracellular space] => Deoxyinosine [cytosol] + proton [cytosol]
   Genes: 469616.3.peg.396

45. Deoxyribose transport via ABC system (DRIBabc)
   ATP [cytosol] + 2-deoxy-D-ribose [extracellular space] + Water [cytosol] => ADP [cytosol] + 2-deoxy-D-ribose [cytosol] + proton [cytosol] + hydrogenphosphate [cytosol]
   Genes: 469616.3.peg.2357 and 469616.3.peg.2358 and 469616.3.peg.2359 and 469616.3.peg.2360 and 469616.3.peg.5

46. deoxyuridine transport in via proton symport (DURIt2)
   Deoxyuridine [extracellular space] + proton [extracellular space] => Deoxyuridine [cytosol] + proton [cytosol]
   Genes: 469616.3.peg.396

47. D-Lactate Transport via Proton Symport (D_LACt2)
   proton [extracellular space] + (R)-lactate [extracellular space] <=> proton [cytosol] + (R)-lactate [cytosol]

48. Na+ lactate / malate H+ antiporter (MALLACDt)
   proton [cytosol] + (R)-lactate [extracellular space] + (S)-malate(2-) [cytosol] + Sodium [extracellular space] <=> proton [extracellular space] + (R)-lactate [cytosol] + (S)-malate(2-) [extracellular space] + Sodium [cytosol]
   Genes: 469616.3.peg.1119 or (469616.3.peg.1828 and 469616.3.peg.1829)

49. malate-H+/na1[c]-lactate antiporter (L_LACNa1t)
   2 proton [extracellular space] + (S)-lactate [cytosol] + (S)-malate(2-) [extracellular space] + Sodium [cytosol] <=> 2 proton [cytosol] + (S)-lactate [extracellular space] + (S)-malate(2-) [cytosol] + Sodium [extracellular space]
   Genes: 469616.3.peg.1119 or (469616.3.peg.1828 and 469616.3.peg.1829)

50. na1[c]/malate symporter (MALNAt)
   (S)-malate(2-) [extracellular space] + Sodium [extracellular space] <=> (S)-malate(2-) [cytosol] + Sodium [cytosol]
   Genes: 469616.3.peg.1119 or (469616.3.peg.1828 and 469616.3.peg.1829)

51. Ethanolamine transport in via proton symport (ETHAt2)
   etha [extracellular space] + proton [extracellular space] => Ethanolamine [cytosol] + proton [cytosol]
   Genes: 469616.3.peg.1748

52. ethanesulfonate transport via ABC system (ETHSO3abc)
   ATP [cytosol] + ethanesulfonate [extracellular space] + Water [cytosol] => ADP [cytosol] + ethanesulfonate [cytosol] + proton [cytosol] + hydrogenphosphate [cytosol]
   Genes: 469616.3.peg.2157 and 469616.3.peg.2159

53. Ethanol Reversible Transport (ETOHt)
   ethanol [extracellular space] <=> ethanol [cytosol]

54. iron (II) transport via ABC system (FE2abc)
   ATP [cytosol] + Fe2+ [extracellular space] + Water [cytosol] => ADP [cytosol] + Fe2+ [cytosol] + proton [cytosol] + hydrogenphosphate [cytosol]
   Genes: 469616.3.peg.1971

55. iron (III) transport via ABC system (FE3abc), EC 3.6.3.30
   ATP [cytosol] + Fe3+ [extracellular space] + Water [cytosol] => ADP [cytosol] + Fe3+ [cytosol] + proton [cytosol] + hydrogenphosphate [cytosol]

56. Ferrichrome transport via ABC module (FECRMabc)
   ATP [cytosol] + Ferrichrome [extracellular space] + Water [cytosol] => ADP [cytosol] + Ferrichrome [cytosol] + proton [cytosol] + hydrogenphosphate [cytosol]
   Genes: 469616.3.peg.1473 and 469616.3.peg.1476

57. iron (III) dicitrate transport via ABC system (FEDCabc)
   ATP [cytosol] + 2 Citrate [extracellular space] + Fe3+ [extracellular space] + Water [cytosol] => ADP [cytosol] + 2 Citrate [cytosol] + Fe3+ [cytosol] + proton [cytosol] + hydrogenphosphate [cytosol]
   Genes: 469616.3.peg.235

58. Active Transport (r1088)
   Citrate [extracellular space] + proton [extracellular space] <=> Citrate [cytosol] + proton [cytosol]
   Genes: 469616.3.peg.2396

59. formate transport in via proton symport (FORt2r)
   Formate [extracellular space] + proton [extracellular space] <=> Formate [cytosol] + proton [cytosol]

60. D-fructose transport via PEP:Pyr PTS (FRUpts)
   D-Fructose [extracellular space] + Phosphoenolpyruvate [cytosol] => D-Fructose 1-phosphate [cytosol] + pyruvate [cytosol]
   Genes: 469616.3.peg.1856 or 469616.3.peg.1856 or 469616.3.peg.1856 or 469616.3.peg.2395 or 469616.3.peg.2495 or 469616.3.peg.2495 or 469616.3.peg.2495 or 469616.3.peg.296 or 469616.3.peg.296 or 469616.3.peg.296 or 469616.3.peg.453

61. fumarate reversible transport via symport (FUMt2r)
   Fumarate [extracellular space] + proton [extracellular space] <=> Fumarate [cytosol] + proton [cytosol]
   Genes: 469616.3.peg.1278

62. Galactitol transport via PEP:Pyr PTS (GALTpts)
   galactitol [extracellular space] + Phosphoenolpyruvate [cytosol] => Galactitol 1-phosphate [cytosol] + pyruvate [cytosol]
   Genes: (469616.3.peg.2064 and 469616.3.peg.2065 and 469616.3.peg.2066 and 469616.3.peg.52 and 469616.3.peg.53) or (469616.3.peg.2064 and 469616.3.peg.2065 and 469616.3.peg.2066 and 469616.3.peg.52 and 469616.3.peg.53 and 469616.3.peg.584 and 469616.3.peg.585)

63. D-galactose transport via ABC system (GALabc), EC 3.6.3.17
   ATP [cytosol] + D-Galactose [extracellular space] + Water [cytosol] => ADP [cytosol] + D-Galactose [cytosol] + proton [cytosol] + hydrogenphosphate [cytosol]
   Genes: 469616.3.peg.636 and 469616.3.peg.637 and 469616.3.peg.638

64. D-glucose transport via ABC system (GLCabc), EC 3.6.3.17
   ATP [cytosol] + D-glucose [extracellular space] + Water [cytosol] => ADP [cytosol] + D-glucose [cytosol] + proton [cytosol] + hydrogenphosphate [cytosol]
   Genes: 469616.3.peg.1135

65. D-glucose transport via PEP:Pyr PTS (GLCpts)
   D-glucose [extracellular space] + Phosphoenolpyruvate [cytosol] => D-Glucose 6-phosphate [cytosol] + pyruvate [cytosol]
   Genes: 469616.3.peg.1090 or 469616.3.peg.1090 or (469616.3.peg.159 and 469616.3.peg.277) or (469616.3.peg.159 and 469616.3.peg.277 and 469616.3.peg.52 and 469616.3.peg.53) or (469616.3.peg.159 and 469616.3.peg.277 and 469616.3.peg.52 and 469616.3.peg.53 and 469616.3.peg.584 and 469616.3.peg.585) or (469616.3.peg.159 and 469616.3.peg.277 and 469616.3.peg.584 and 469616.3.peg.585) or (469616.3.peg.2443 and 469616.3.peg.2448) or 469616.3.peg.277 or (469616.3.peg.277 and 469616.3.peg.52 and 469616.3.peg.53) or 469616.3.peg.350 or 469616.3.peg.350 or 469616.3.peg.38 or 469616.3.peg.38 or 469616.3.peg.711 or 469616.3.peg.711 or 469616.3.peg.798 or 469616.3.peg.798

66. L-glutamine reversible transport via proton symport (GLNt2r)
   L-glutamine [extracellular space] + proton [extracellular space] <=> L-glutamine [cytosol] + proton [cytosol]

67. Glutarate transport via proton symport, reversible (GLUTARt2r)
   Glutarate [extracellular space] + proton [extracellular space] <=> Glutarate [cytosol] + proton [cytosol]

68. L-glutamate transport via proton symport, reversible (GLUt2r)
   L-glutamate(1-) [extracellular space] + proton [extracellular space] <=> L-glutamate(1-) [cytosol] + proton [cytosol]
   Genes: 469616.3.peg.2475 or 469616.3.peg.616 or 469616.3.peg.915

69. Glycyl-L-asparagine transport via ABC system (GLYASNabc)
   ATP [cytosol] + Glycyl-L-asparagine [extracellular space] + Water [cytosol] => ADP [cytosol] + Glycyl-L-asparagine [cytosol] + proton [cytosol] + hydrogenphosphate [cytosol]
   Genes: 469616.3.peg.1105 or (469616.3.peg.1230 and 469616.3.peg.1233 and 469616.3.peg.1234) or (469616.3.peg.1603 and 469616.3.peg.1605) or 469616.3.peg.1771 or 469616.3.peg.1783 or 469616.3.peg.2547 or 469616.3.peg.565 or (469616.3.peg.662 and 469616.3.peg.664) or 469616.3.peg.67 or 469616.3.peg.795 or 469616.3.peg.956

70. Glycyl-L-aspartate transport via ABC system (GLYASPabc)
   ATP [cytosol] + Glycyl-L-aspartate [extracellular space] + Water [cytosol] => ADP [cytosol] + Glycyl-L-aspartate [cytosol] + proton [cytosol] + hydrogenphosphate [cytosol]
   Genes: 469616.3.peg.1105 or (469616.3.peg.1230 and 469616.3.peg.1233 and 469616.3.peg.1234) or (469616.3.peg.1603 and 469616.3.peg.1605) or 469616.3.peg.1771 or 469616.3.peg.1783 or 469616.3.peg.2547 or 469616.3.peg.565 or (469616.3.peg.662 and 469616.3.peg.664) or 469616.3.peg.67 or 469616.3.peg.795 or 469616.3.peg.956

71. Glycine betaine transport via ABC system (GLYBabc)
   ATP [cytosol] + glycine betaine [extracellular space] + Water [cytosol] => ADP [cytosol] + glycine betaine [cytosol] + proton [cytosol] + hydrogenphosphate [cytosol]
   Genes: 469616.3.peg.1376 and 469616.3.peg.1377

72. sn-Glycerol 3-phosphate transport via ABC system (GLYC3Pabc), EC 3.6.3.20
   ATP [cytosol] + Glycerol 3-phosphate [extracellular space] + Water [cytosol] => ADP [cytosol] + Glycerol 3-phosphate [cytosol] + proton [cytosol] + hydrogenphosphate [cytosol]
   Genes: 469616.3.peg.1131

73. Gly-Cys ABC transporter (GLYCYSabc)
   ATP [cytosol] + Gly-Cys [extracellular space] + Water [cytosol] => ADP [cytosol] + Gly-Cys [cytosol] + proton [cytosol] + hydrogenphosphate [cytosol]
   Genes: 469616.3.peg.1105 or (469616.3.peg.1230 and 469616.3.peg.1233 and 469616.3.peg.1234) or (469616.3.peg.1603 and 469616.3.peg.1605) or 469616.3.peg.1771 or 469616.3.peg.1783 or 469616.3.peg.2547 or 469616.3.peg.565 or (469616.3.peg.662 and 469616.3.peg.664) or 469616.3.peg.67 or 469616.3.peg.795 or 469616.3.peg.956

74. Glycerol Transport via Channel (GLYCt)
   Glycerol [cytosol] <=> Glycerol [extracellular space]
   Genes: 469616.3.peg.2151

75. Glycyl-L-glutamine transport via ABC system (GLYGLNabc)
   ATP [cytosol] + Glycyl-L-glutamine [extracellular space] + Water [cytosol] => ADP [cytosol] + Glycyl-L-glutamine [cytosol] + proton [cytosol] + hydrogenphosphate [cytosol]
   Genes: 469616.3.peg.1105 or (469616.3.peg.1230 and 469616.3.peg.1233 and 469616.3.peg.1234) or (469616.3.peg.1603 and 469616.3.peg.1605) or 469616.3.peg.1771 or 469616.3.peg.1783 or 469616.3.peg.2547 or 469616.3.peg.565 or (469616.3.peg.662 and 469616.3.peg.664) or 469616.3.peg.67 or 469616.3.peg.795 or 469616.3.peg.956

76. Glycyl-L-glutamate transport via ABC system (GLYGLUabc)
   ATP [cytosol] + Glycyl-L-glutamate [extracellular space] + Water [cytosol] => ADP [cytosol] + Glycyl-L-glutamate [cytosol] + proton [cytosol] + hydrogenphosphate [cytosol]
   Genes: 469616.3.peg.1105 or (469616.3.peg.1230 and 469616.3.peg.1233 and 469616.3.peg.1234) or (469616.3.peg.1603 and 469616.3.peg.1605) or 469616.3.peg.1771 or 469616.3.peg.1783 or 469616.3.peg.2547 or 469616.3.peg.565 or (469616.3.peg.662 and 469616.3.peg.664) or 469616.3.peg.67 or 469616.3.peg.795 or 469616.3.peg.956

77. Transport of Glycylleucine by the Apical Pept1 Amino Acid Transporters (GLYLEUPEPT1tc)
   Glycylleucine [extracellular space] + proton [extracellular space] => Glycylleucine [cytosol] + proton [cytosol]
   Genes: 469616.3.peg.1105 or (469616.3.peg.1230 and 469616.3.peg.1233 and 469616.3.peg.1234) or (469616.3.peg.1603 and 469616.3.peg.1605) or 469616.3.peg.1771 or 469616.3.peg.1783 or 469616.3.peg.2547 or 469616.3.peg.565 or (469616.3.peg.662 and 469616.3.peg.664) or 469616.3.peg.67 or 469616.3.peg.795 or 469616.3.peg.956